Vitamin B6 metabolism in Myxococcus stipitatus DSM 14675
Subsystem of KBase model GCF_000331735.1, a genome-scale metabolic model of Myxococcus stipitatus DSM 14675. It holds 8 reactions and 7 genes.
The model file names no subsystems; reactions are grouped by the subsystem or pathway that their identifiers have in BiGG, VMH, KEGG or MetaCyc, so a group may be only a fragment of its pathway.

reaction | equation | compartment | EC | gene rule | PMID
rxn04070_c0: pyridoxine 5'-phosphate synthase | 1-deoxy-D-xylulose5-phosphate + 3-Amino-2-oxopropyl phosphate => 2 H2O + Phosphate + H+ + Pyridoxine phosphate | cytosol | 2.6.99.2 | MYSTI_RS24090 | -
rxn00209_c0: Pyridoxine 5-phosphate:oxygen oxidoreductase (deaminating) | O2 + Pyridoxine phosphate => Pyridoxal phosphate + H2O2 | cytosol | 1.4.3.5 | MYSTI_RS06485 and MYSTI_RS02330 | -
rxn01331_c0: D-erythrose 4-phosphate:NAD+ oxidoreductase | H2O + NAD + D-Erythrose4-phosphate => NADH + 2 H+ + 4-Phosphoerythronate | cytosol | 1.2.1.72 | MYSTI_RS16025 | -
rxn00208_c0: Pyridoxamine-5'-phosphate:oxygen oxidoreductase (deaminating) | H2O + O2 + Pyridoxamine phosphate => NH3 + Pyridoxal phosphate + H2O2 | cytosol | 1.4.3.5 | MYSTI_RS06485 and MYSTI_RS02330 | -
rxn03951_c0: NAD-dependent threonine 4-phosphate dehydrogenase | NAD + 4-(Phosphonooxy)-threonine <=> NADH + H+ + 2-Amino-3-oxo-4-phosphonooxybutyrate | cytosol | 1.1.1.262 | MYSTI_RS02410 | -
rxn03446_c0: O-Phospho-4-hydroxy-L-threonine phospho-lyase (adding water) | H2O + 4-(Phosphonooxy)-threonine => Phosphate + 4-Hydroxy-L-threonine | cytosol | 4.2.3.1 | MYSTI_RS22400 | -
rxn03445_c0: O-Phospho-4-hydroxy-L-threonine:2-oxoglutarate aminotransferase | 2-Oxoglutarate + 4-(Phosphonooxy)-threonine <=> L-Glutamate + 2-Oxo-3-hydroxy-4-phosphobutanoate | cytosol | 2.6.1.52 | MYSTI_RS26965 | -
rxn05144_c0: Pyridoxal 5-phosphate synthase | L-Glutamine + Glyceraldehyde3-phosphate + D-Ribulose5-phosphate => 3 H2O + Phosphate + Pyridoxal phosphate + L-Glutamate + H+ | cytosol | - | - | -